# Ubiquinone and other terpenoid-quinone biosynthesis - Cronobacter sakazakii Sp291
KEGG pathway csz00130
Organism: Cronobacter sakazakii Sp291 (Prokaryotes > Bacteria > Enterobacteria > Cronobacter)
The steps and any description are KEGG's general ones. This genome's genes are matched to them by orthology.
Class: Metabolism > Metabolism of cofactors and vitamins

Ubiquinone (UQ), also called coenzyme Q, and plastoquinone (PQ) are electron carriers in oxidative phosphorylation and photosynthesis, respectively. The quinoid nucleus of ubiquinone is derived from the shikimate pathway; 4-hydroxybenzoate is directly formed from chorismate in bacteria, while it can be formed from either chorismate or tyrosine in yeast. The following biosynthesis of terpenoid moiety involves reactions of prenylation, decarboxylation, and three hydroxylations alternating with three methylations. The order of these reactions are somewhat different between bacteria and yeast. Phylloquinone (vitamin K1), menaquinone (vitamin K2), and tocopherol (vitamin E) are fat-soluble vitamins. Phylloquinone is a compound present in all photosynthetic plants serving as a cofactor for photosystem I-mediated electron transport. Menaquinone is an obligatory component of the electron-transfer pathway in bacteria.

## Menaquinone biosynthesis, chorismate (+ polyprenyl-PP) => menaquinol (module M00116, complete in this genome)
1) Chorismate <=> Isochorismate (R01717, EC 5.4.4.2). Catalysed by isochorismate synthase: CSSP291_03905; menaquinone-specific isochorismate synthase: CSSP291_04795.
2) Isochorismate => 2-Succinyl-5-enolpyruvyl-6-hydroxy-3-cyclohexene-1-carboxylate. Isochorismate + 2-Oxoglutarate <=> 2-Succinyl-5-enolpyruvyl-6-hydroxy-3-cyclohexene-1-carboxylate + CO2 (R08165, EC 2.2.1.9). Catalysed by 2-succinyl-5-enolpyruvyl-6-hydroxy-3-cyclohexene-1-carboxylate synthase: CSSP291_04800.
3) 2-Succinyl-5-enolpyruvyl-6-hydroxy-3-cyclohexene-1-carboxylate => (1R,6R)-6-Hydroxy-2-succinylcyclohexa-2,4-diene-1-carboxylate. 2-Succinyl-5-enolpyruvyl-6-hydroxy-3-cyclohexene-1-carboxylate <=> (1R,6R)-6-Hydroxy-2-succinylcyclohexa-2,4-diene-1-carboxylate + Pyruvate (R08166, EC 4.2.99.20). Catalysed by 2-succinyl-6-hydroxy-2,4-cyclohexadiene-1-carboxylate synthase: CSSP291_04805.
4) (1R,6R)-6-Hydroxy-2-succinylcyclohexa-2,4-diene-1-carboxylate => 2-Succinylbenzoate. 2-Succinylbenzoate + H2O <=> (1R,6R)-6-Hydroxy-2-succinylcyclohexa-2,4-diene-1-carboxylate (R04031, EC 4.2.1.113). Catalysed by o-succinylbenzoate synthase: CSSP291_04815.
5) 2-Succinylbenzoate => 2-Succinylbenzoyl-CoA. ATP + 2-Succinylbenzoate + CoA <=> AMP + Diphosphate + 2-Succinylbenzoyl-CoA (R04030, EC 6.2.1.26). Catalysed by o-succinylbenzoate---CoA ligase: CSSP291_04820.
6) 2-Succinylbenzoyl-CoA <=> 1,4-Dihydroxy-2-naphthoyl-CoA. 2-Succinylbenzoyl-CoA <=> 1,4-Dihydroxy-2-naphthoyl-CoA + H2O (R07263, EC 4.1.3.36). Catalysed by naphthoate synthase: CSSP291_04810.
7) 1,4-Dihydroxy-2-naphthoyl-CoA => 1,4-Dihydroxy-2-naphthoate. 1,4-Dihydroxy-2-naphthoyl-CoA + H2O <=> 1,4-Dihydroxy-2-naphthoate + CoA (R07262, EC 3.1.2.28). Catalysed by 1,4-dihydroxy-2-naphthoyl-CoA hydrolase: CSSP291_09970.
8) 1,4-Dihydroxy-2-naphthoate + all-trans-Polyprenyl diphosphate => Demethylmenaquinol. all-trans-Polyprenyl diphosphate + 1,4-Dihydroxy-2-naphthoate <=> Demethylmenaquinol + Diphosphate + CO2 (R10757, EC 2.5.1.74). Catalysed by 1,4-dihydroxy-2-naphthoate polyprenyltransferase: CSSP291_17700.
9) Demethylmenaquinol => Menaquinol. Demethylmenaquinol + S-Adenosyl-L-methionine <=> Menaquinol + S-Adenosyl-L-homocysteine (R09736, EC 2.1.1.163). Catalysed by demethylmenaquinone methyltransferase / 2-methoxy-6-polyprenyl-1,4-benzoquinol methylase: ubiE (CSSP291_17255).

## Ubiquinone biosynthesis, prokaryotes, chorismate (+ polyprenyl-PP) => ubiquinol (module M00117, complete in this genome)
1) Chorismate <=> 4-Hydroxybenzoate. 4-Hydroxybenzoate + Pyruvate <=> Chorismate (R01302, EC 4.1.3.40). Catalysed by chorismate lyase: ubiC (CSSP291_00380).
2) 4-Hydroxybenzoate + all-trans-Polyprenyl diphosphate => 4-Hydroxy-3-polyprenylbenzoate. all-trans-Polyprenyl diphosphate + 4-Hydroxybenzoate <=> 4-Hydroxy-3-polyprenylbenzoate + Diphosphate (R05000, EC 2.5.1.39). Catalysed by 4-hydroxybenzoate polyprenyltransferase: ubiA (CSSP291_00385).
3) 4-Hydroxy-3-polyprenylbenzoate => 2-Polyprenylphenol. 2-Polyprenylphenol + CO2 <=> 4-Hydroxy-3-polyprenylbenzoate (R04985, EC 4.1.1.98). Catalysed by 4-hydroxy-3-polyprenylbenzoate decarboxylase: CSSP291_17210; flavin prenyltransferase: CSSP291_04590, CSSP291_02805.
4) 2-Polyprenylphenol => 2-Polyprenyl-6-hydroxyphenol. 2-Polyprenylphenol + NADPH + H+ + Oxygen <=> 2-Polyprenyl-6-hydroxyphenol + NADP+ + H2O (R08768, EC 1.14.13.240). Catalysed by 2-polyprenylphenol 6-hydroxylase: CSSP291_02165.
5) 2-Polyprenyl-6-hydroxyphenol => 2-Polyprenyl-6-methoxyphenol. 2-Polyprenyl-6-hydroxyphenol + S-Adenosyl-L-methionine <=> 2-Polyprenyl-6-methoxyphenol + S-Adenosyl-L-homocysteine (R08769, EC 2.1.1.222). Catalysed by 2-polyprenyl-6-hydroxyphenyl methylase / 3-demethylubiquinone-9 3-methyltransferase: CSSP291_04890.
6) 2-Polyprenyl-6-methoxyphenol => 2-Methoxy-6-all-trans-polyprenyl-1,4-benzoquinol. 2-Polyprenyl-6-methoxyphenol + Oxygen <=> 2-Methoxy-6-all-trans-polyprenyl-1,4-benzoquinol + H2O (R12658, EC 1.14.13.-). Catalysed by 2-octaprenyl-6-methoxyphenol hydroxylase: CSSP291_02160.
7) 2-Methoxy-6-all-trans-polyprenyl-1,4-benzoquinol => 5-Methoxy-2-methyl-3-(all-trans-polyprenyl)benzene-1,4-diol. S-Adenosyl-L-methionine + 2-Methoxy-6-all-trans-polyprenyl-1,4-benzoquinol <=> S-Adenosyl-L-homocysteine + 5-Methoxy-2-methyl-3-(all-trans-polyprenyl)benzene-1,4-diol (R09737, EC 2.1.1.201). Catalysed by demethylmenaquinone methyltransferase / 2-methoxy-6-polyprenyl-1,4-benzoquinol methylase: ubiE.
8) 5-Methoxy-2-methyl-3-(all-trans-polyprenyl)benzene-1,4-diol => 3-Demethylubiquinol. 5-Methoxy-2-methyl-3-(all-trans-polyprenyl)benzene-1,4-diol + Reduced acceptor + Oxygen <=> 3-Demethylubiquinol + Acceptor + H2O (R12067, EC 1.14.99.60). Catalysed by 3-demethoxyubiquinol 3-hydroxylase: ubiF (CSSP291_12610).
9) 3-Demethylubiquinol => Ubiquinol. S-Adenosyl-L-methionine + 3-Demethylubiquinol <=> S-Adenosyl-L-homocysteine + Ubiquinol (R12657, EC 2.1.1.64). Catalysed by 2-polyprenyl-6-hydroxyphenyl methylase / 3-demethylubiquinone-9 3-methyltransferase: CSSP291_04890.

## Further reactions
Phylloquinone => Phylloquinol. Phylloquinone + NADH + H+ <=> Phylloquinol + NAD+ (R03816, EC 1.6.5.2). Catalysed by NAD(P)H dehydrogenase (quinone): CSSP291_11035; NAD(P)H dehydrogenase (quinone): CSSP291_00960.
Links 2-Polyprenyl-3-methyl-6-methoxy-1,4-benzoquinone and 2-Polyprenyl-3-methyl-5-hydroxy-6-methoxy-1,4-benzoquinone. 2-Polyprenyl-3-methyl-6-methoxy-1,4-benzoquinone + Reduced acceptor + Oxygen <=> 2-Polyprenyl-3-methyl-5-hydroxy-6-methoxy-1,4-benzoquinone + Acceptor + H2O (R08775, EC 1.14.13.-). Catalysed by 3-demethoxyubiquinol 3-hydroxylase: ubiF.
Menaquinone => Menaquinol. Menaquinone + H+ + NADH <=> Menaquinol + NAD+ (R02964, EC 1.6.5.2). Catalysed by NAD(P)H dehydrogenase (quinone): CSSP291_11035; NAD(P)H dehydrogenase (quinone): CSSP291_00960.
2-Polyprenyl-6-methoxyphenol + Oxygen <=> 2-Polyprenyl-6-methoxy-1,4-benzoquinone + H2O (R08773, EC 1.14.13.-). Catalysed by 2-octaprenyl-6-methoxyphenol hydroxylase: CSSP291_02160.
2-Polyprenyl-6-methoxy-1,4-benzoquinone + S-Adenosyl-L-methionine <=> 2-Polyprenyl-3-methyl-6-methoxy-1,4-benzoquinone + S-Adenosyl-L-homocysteine (R08774). Catalysed by demethylmenaquinone methyltransferase / 2-methoxy-6-polyprenyl-1,4-benzoquinol methylase: ubiE.

## Modules complete in this genome
Menaquinone biosynthesis, chorismate (+ polyprenyl-PP) => menaquinol (M00116)
Ubiquinone biosynthesis, prokaryotes, chorismate (+ polyprenyl-PP) => ubiquinol (M00117)
Ubiquinone biosynthesis, O2-independent, prokaryotes, chorismate (+ polyprenyl-PP) => ubiquinol (M00989)
